Nitrogen cycle - Lacipirellula parvula
KEGG pathway lpav01310
Organism: Lacipirellula parvula (Prokaryotes > Bacteria > Planctomycetota > Lacipirellula)
Derived from the reference map by orthology, which does not show that the pathway is active here.
Class: Pathway map

Dissimilatory nitrate reduction, nitrate => ammonia (module M00530, partly present)
(1) Nitrate => Nitrite. Reaction R00798 or R09497 or R03071. No gene is listed for this step.
(2) Nitrite => Ammonia. Ammonia + 3 NAD+ + 2 H2O <=> Nitrite + 3 NADH + 3 H+ (R00787, EC 1.7.1.15). Catalysed by nitrite reductase (NADH) large subunit: PLANPX_5641. Alternatively: Ammonia + 2 H2O + 6 Ferricytochrome c <=> Nitrite + 6 Ferrocytochrome c + 6 H+ (R05712, EC 1.7.2.2). Catalysed by nitrite reductase (cytochrome c-552): PLANPX_1104; cytochrome c nitrite reductase small subunit: PLANPX_1105.
